One subsystem of filtered-Reactions.tbl (DriesClose/Validation-PaRMMoSaHN), a genome-scale metabolic model of an organism or community that the file does not name: 7 reactions and 4 genes.

1. pyruvate:pyruvate acetaldehydetransferase (decarboxylating), EC 2.2.1.6, 4.1.3.18
   H+ + 2 Pyruvate => CO2 + ALCTT  (cytosol)
   Genes: EGBHEG_04425 or EGBHEG_05630 or EGBHEG_09930 or EGBHEG_23935

2. 2-Acetolactate pyruvate-lyase (carboxylating), EC 2.2.1.6, 4.1.3.18
   ALCTT + TPP <=> Pyruvate + 2-Hydroxyethyl-ThPP  (cytosol)
   Genes: EGBHEG_04425 or EGBHEG_05630 or EGBHEG_09930 or EGBHEG_23935

3. pyruvate:thiamin diphosphate acetaldehydetransferase (decarboxylating), EC 2.2.1.6, 4.1.3.18
   H+ + Pyruvate + TPP => CO2 + 2-Hydroxyethyl-ThPP  (cytosol)
   Genes: EGBHEG_04425 or EGBHEG_05630 or EGBHEG_09930 or EGBHEG_23935

4. (S)-2-Aceto-2-hydroxybutanoate pyruvate-lyase (carboxylating), EC 2.2.1.6, 4.1.3.18
   2-Hydroxyethyl-ThPP + 2-Oxobutyrate <=> TPP + 2-Aceto-2-hydroxybutanoate  (cytosol)
   Genes: EGBHEG_04425 or EGBHEG_05630 or EGBHEG_09930 or EGBHEG_23935

5. (S)-2-Acetolactate pyruvate-lyase (carboxylating), EC 2.2.1.6, 4.1.3.18
   TPP + (2S)-2-hydroxy-2-methyl-3-oxobutanoate <=> Pyruvate + 2-Hydroxyethyl-ThPP  (cytosol)
   Genes: EGBHEG_04425 or EGBHEG_05630 or EGBHEG_09930 or EGBHEG_23935

6. pyruvate:2-oxobutanoate acetaldehydetransferase (decarboxylating), EC 2.2.1.6, 4.1.3.18
   H+ + Pyruvate + 2-Oxobutyrate => CO2 + 2-Aceto-2-hydroxybutanoate  (cytosol)
   Genes: EGBHEG_04425 or EGBHEG_05630 or EGBHEG_09930 or EGBHEG_23935

7. pyruvate:pyruvate acetaldehydetransferase (decarboxylating), EC 2.2.1.6, 4.1.3.18
   H+ + 2 Pyruvate => CO2 + (2S)-2-hydroxy-2-methyl-3-oxobutanoate  (cytosol)
   Genes: EGBHEG_04425 or EGBHEG_05630 or EGBHEG_09930 or EGBHEG_23935

Subsystem: pyruvate fermentation to (S)-acetoin